# Biosynthesis of amino acids - Brucella anthropi ATCC 49188
KEGG pathway oan01230
Organism: Brucella anthropi ATCC 49188 (Prokaryotes > Bacteria > Alphaproteobacteria > Brucella)
Derived from the reference map by orthology, which does not show that the pathway is active here.
Class: Pathway map

Valine/isoleucine biosynthesis, pyruvate => valine / 2-oxobutanoate => isoleucine (module M00019, complete in this genome):
1. Pyruvate => (S)-2-Acetolactate. (S)-2-Acetolactate + CO2 <=> 2 Pyruvate (R00226, EC 2.2.1.6). Catalysed by acetolactate synthase I/II/III large subunit: Oant_1410, Oant_1804, Oant_4081; acetolactate synthase I/III small subunit: Oant_1805.
2. (S)-2-Acetolactate <=> 3-Hydroxy-3-methyl-2-oxobutanoic acid (R05071, EC 1.1.1.86). Catalysed by ketol-acid reductoisomerase: Oant_1813.
3. 3-Hydroxy-3-methyl-2-oxobutanoic acid => (R)-2,3-Dihydroxy-3-methylbutanoate. (R)-2,3-Dihydroxy-3-methylbutanoate + NADP+ <=> 3-Hydroxy-3-methyl-2-oxobutanoic acid + NADPH + H+ (R04440, EC 1.1.1.86). Catalysed by ketol-acid reductoisomerase: Oant_1813.
Alternative to steps 2-3: (S)-2-Acetolactate => (R)-2,3-Dihydroxy-3-methylbutanoate. (R)-2,3-Dihydroxy-3-methylbutanoate + NADP+ <=> (S)-2-Acetolactate + NADPH + H+ (R04439, EC 1.1.1.86). Catalysed by ketol-acid reductoisomerase: Oant_1813.
4. (R)-2,3-Dihydroxy-3-methylbutanoate => 3-Methyl-2-oxobutanoic acid. (R)-2,3-Dihydroxy-3-methylbutanoate <=> 3-Methyl-2-oxobutanoic acid + H2O (R04441, EC 4.2.1.9). Catalysed by dihydroxy-acid dehydratase: Oant_0112.
5. 3-Methyl-2-oxobutanoic acid <=> L-Valine. L-Valine + 2-Oxoglutarate <=> 3-Methyl-2-oxobutanoic acid + L-Glutamate (R01214, EC 2.6.1.42). Catalysed by branched-chain amino acid aminotransferase: Oant_1646, Oant_3773.
6. New starting compound: 2-Oxobutanoate => (S)-2-Aceto-2-hydroxybutanoate. Pyruvate + 2-Oxobutanoate <=> (S)-2-Aceto-2-hydroxybutanoate + CO2 (R08648, EC 2.2.1.6). Catalysed by acetolactate synthase I/II/III large subunit: Oant_1410, Oant_1804, Oant_4081; acetolactate synthase I/III small subunit: Oant_1805.
7. (S)-2-Aceto-2-hydroxybutanoate <=> (R)-3-Hydroxy-3-methyl-2-oxopentanoate (R05069, EC 1.1.1.86). Catalysed by ketol-acid reductoisomerase: Oant_1813.
8. (R)-3-Hydroxy-3-methyl-2-oxopentanoate => (R)-2,3-Dihydroxy-3-methylpentanoate. (R)-2,3-Dihydroxy-3-methylpentanoate + NADP+ <=> (R)-3-Hydroxy-3-methyl-2-oxopentanoate + NADPH + H+ (R05068, EC 1.1.1.86). Catalysed by ketol-acid reductoisomerase: Oant_1813.
9. (R)-2,3-Dihydroxy-3-methylpentanoate => (S)-3-Methyl-2-oxopentanoic acid. (R)-2,3-Dihydroxy-3-methylpentanoate <=> (S)-3-Methyl-2-oxopentanoic acid + H2O (R05070, EC 4.2.1.9). Catalysed by dihydroxy-acid dehydratase: Oant_0112.
10. (S)-3-Methyl-2-oxopentanoic acid <=> L-Isoleucine. L-Isoleucine + 2-Oxoglutarate <=> (S)-3-Methyl-2-oxopentanoic acid + L-Glutamate (R02199, EC 2.6.1.42). Catalysed by branched-chain amino acid aminotransferase: Oant_1646, Oant_3773.

Lysine biosynthesis, succinyl-DAP pathway, aspartate => lysine (module M00016, complete in this genome):
1. L-Aspartate => 4-Phospho-L-aspartate. ATP + L-Aspartate <=> ADP + 4-Phospho-L-aspartate (R00480, EC 2.7.2.4). Catalysed by aspartate kinase: Oant_1034.
2. 4-Phospho-L-aspartate => L-Aspartate 4-semialdehyde. L-Aspartate 4-semialdehyde + Orthophosphate + NADP+ <=> 4-Phospho-L-aspartate + NADPH + H+ (R02291, EC 1.2.1.11). Catalysed by aspartate-semialdehyde dehydrogenase: Oant_3290.
3. L-Aspartate 4-semialdehyde => (2S,4S)-4-Hydroxy-2,3,4,5-tetrahydrodipicolinate. L-Aspartate 4-semialdehyde + Pyruvate <=> (2S,4S)-4-Hydroxy-2,3,4,5-tetrahydrodipicolinate + H2O (R10147, EC 4.3.3.7). Catalysed by 4-hydroxy-tetrahydrodipicolinate synthase: Oant_0359, Oant_2201, Oant_2641, Oant_3294, Oant_3336.
4. (2S,4S)-4-Hydroxy-2,3,4,5-tetrahydrodipicolinate => 2,3,4,5-Tetrahydrodipicolinate. 2,3,4,5-Tetrahydrodipicolinate + NAD+ + H2O <=> (2S,4S)-4-Hydroxy-2,3,4,5-tetrahydrodipicolinate + NADH + H+ (R04198, EC 1.17.1.8). Catalysed by 4-hydroxy-tetrahydrodipicolinate reductase: Oant_1330. Alternatively: 2,3,4,5-Tetrahydrodipicolinate + NADP+ + H2O <=> (2S,4S)-4-Hydroxy-2,3,4,5-tetrahydrodipicolinate + NADPH + H+ (R04199, EC 1.17.1.8). Catalysed by 4-hydroxy-tetrahydrodipicolinate reductase: Oant_1330.
5. 2,3,4,5-Tetrahydrodipicolinate => N-Succinyl-2-L-amino-6-oxoheptanedioate. Succinyl-CoA + 2,3,4,5-Tetrahydrodipicolinate + H2O <=> CoA + N-Succinyl-2-L-amino-6-oxoheptanedioate (R04365, EC 2.3.1.117). Catalysed by 2,3,4,5-tetrahydropyridine-2,6-dicarboxylate N-succinyltransferase: Oant_1354.
6. N-Succinyl-2-L-amino-6-oxoheptanedioate => N-Succinyl-LL-2,6-diaminoheptanedioate. N-Succinyl-LL-2,6-diaminoheptanedioate + 2-Oxoglutarate <=> N-Succinyl-2-L-amino-6-oxoheptanedioate + L-Glutamate (R04475, EC 2.6.1.17). Catalysed by acetylornithine/N-succinyldiaminopimelate aminotransferase: Oant_0394; N-succinyldiaminopimelate aminotransferase: Oant_3793.
7. N-Succinyl-LL-2,6-diaminoheptanedioate => LL-2,6-Diaminoheptanedioate. N-Succinyl-LL-2,6-diaminoheptanedioate + H2O <=> Succinate + LL-2,6-Diaminoheptanedioate (R02734, EC 3.5.1.18). Catalysed by succinyl-diaminopimelate desuccinylase: Oant_1350.
8. LL-2,6-Diaminoheptanedioate <=> meso-2,6-Diaminoheptanedioate (R02735, EC 5.1.1.7). Catalysed by diaminopimelate epimerase: Oant_0927.
9. meso-2,6-Diaminoheptanedioate => L-Lysine. meso-2,6-Diaminoheptanedioate <=> L-Lysine + CO2 (R00451, EC 4.1.1.20). Catalysed by diaminopimelate decarboxylase: Oant_0997.

Histidine biosynthesis, PRPP => histidine (module M00026, complete in this genome):
1. 5-Phospho-alpha-D-ribose 1-diphosphate => 1-(5-Phospho-D-ribosyl)-ATP. 1-(5-Phospho-D-ribosyl)-ATP + Diphosphate <=> ATP + 5-Phospho-alpha-D-ribose 1-diphosphate (R01071, EC 2.4.2.17). Catalysed by ATP phosphoribosyltransferase: Oant_3019; ATP phosphoribosyltransferase regulatory subunit: Oant_3018.
2. 1-(5-Phospho-D-ribosyl)-ATP => Phosphoribosyl-AMP. 1-(5-Phospho-D-ribosyl)-ATP + H2O <=> Phosphoribosyl-AMP + Diphosphate (R04035, EC 3.6.1.31). Catalysed by phosphoribosyl-ATP pyrophosphohydrolase: Oant_0833.
3. Phosphoribosyl-AMP => 5-(5-Phospho-D-ribosylaminoformimino)-1-(5-phosphoribosyl)-imidazole-4-carboxamide. Phosphoribosyl-AMP + H2O <=> 5-(5-Phospho-D-ribosylaminoformimino)-1-(5-phosphoribosyl)-imidazole-4-carboxamide (R04037, EC 3.5.4.19). Catalysed by phosphoribosyl-AMP cyclohydrolase: Oant_2159.
4. 5-(5-Phospho-D-ribosylaminoformimino)-1-(5-phosphoribosyl)-imidazole-4-carboxamide <=> N-(5'-Phospho-D-1'-ribulosylformimino)-5-amino-1-(5''-phospho-D-ribosyl)-4-imidazolecarboxamide (R04640, EC 5.3.1.16). Catalysed by phosphoribosylformimino-5-aminoimidazole carboxamide ribotide isomerase: Oant_0835.
5. N-(5'-Phospho-D-1'-ribulosylformimino)-5-amino-1-(5''-phospho-D-ribosyl)-4-imidazolecarboxamide => D-erythro-1-(Imidazol-4-yl)glycerol 3-phosphate. N-(5'-Phospho-D-1'-ribulosylformimino)-5-amino-1-(5''-phospho-D-ribosyl)-4-imidazolecarboxamide + L-Glutamine <=> D-erythro-1-(Imidazol-4-yl)glycerol 3-phosphate + 1-(5'-Phosphoribosyl)-5-amino-4-imidazolecarboxamide + L-Glutamate (R04558, EC 4.3.2.10). Catalysed by imidazole glycerol-phosphate synthase subunit HisF: Oant_0834; imidazole glycerol-phosphate synthase subunit HisH: Oant_0836.
6. D-erythro-1-(Imidazol-4-yl)glycerol 3-phosphate => 3-(Imidazol-4-yl)-2-oxopropyl phosphate. D-erythro-1-(Imidazol-4-yl)glycerol 3-phosphate <=> 3-(Imidazol-4-yl)-2-oxopropyl phosphate + H2O (R03457, EC 4.2.1.19). Catalysed by imidazoleglycerol-phosphate dehydratase: Oant_0838.
7. 3-(Imidazol-4-yl)-2-oxopropyl phosphate => L-Histidinol phosphate. L-Histidinol phosphate + 2-Oxoglutarate <=> 3-(Imidazol-4-yl)-2-oxopropyl phosphate + L-Glutamate (R03243, EC 2.6.1.9). Catalysed by histidinol-phosphate aminotransferase: Oant_0993, Oant_2648, Oant_3575.
8. L-Histidinol phosphate => L-Histidinol. L-Histidinol phosphate + H2O <=> L-Histidinol + Orthophosphate (R03013, EC 3.1.3.15). Catalysed by histidinol-phosphatase: Oant_4282.
9. L-Histidinol => L-Histidinal. L-Histidinol + NAD+ <=> L-Histidinal + NADH + H+ (R03012, EC 1.1.1.23). Catalysed by histidinol dehydrogenase: Oant_0326, Oant_3581.
10. L-Histidinal => L-Histidine. L-Histidinal + H2O + NAD+ <=> L-Histidine + NADH + H+ (R01163, EC 1.1.1.23). Catalysed by histidinol dehydrogenase: Oant_0326, Oant_3581.

Shikimate pathway, phosphoenolpyruvate + erythrose-4P => chorismate (module M00022, complete in this genome):
1. Phosphoenolpyruvate + D-Erythrose 4-phosphate => 2-Dehydro-3-deoxy-D-arabino-heptonate 7-phosphate. Phosphoenolpyruvate + D-Erythrose 4-phosphate + H2O <=> 2-Dehydro-3-deoxy-D-arabino-heptonate 7-phosphate + Orthophosphate (R01826, EC 2.5.1.54). Catalysed by 3-deoxy-7-phosphoheptulonate synthase: Oant_2095.
2. 2-Dehydro-3-deoxy-D-arabino-heptonate 7-phosphate => 3-Dehydroquinate. 2-Dehydro-3-deoxy-D-arabino-heptonate 7-phosphate <=> 3-Dehydroquinate + Orthophosphate (R03083, EC 4.2.3.4). Catalysed by 3-dehydroquinate synthase: Oant_0910.
3. 3-Dehydroquinate => 3-Dehydroshikimate. 3-Dehydroquinate <=> 3-Dehydroshikimate + H2O (R03084, EC 4.2.1.10). Catalysed by 3-dehydroquinate dehydratase II: Oant_2272.
4. 3-Dehydroshikimate => Shikimate. Shikimate + NADP+ <=> 3-Dehydroshikimate + NADPH + H+ (R02413, EC 1.1.1.25). Catalysed by shikimate dehydrogenase: Oant_0851.
5. Shikimate => Shikimate 3-phosphate. ATP + Shikimate <=> ADP + Shikimate 3-phosphate (R02412, EC 2.7.1.71). Catalysed by shikimate kinase: Oant_0909.
6. Shikimate 3-phosphate => 5-O-(1-Carboxyvinyl)-3-phosphoshikimate. Phosphoenolpyruvate + Shikimate 3-phosphate <=> Orthophosphate + 5-O-(1-Carboxyvinyl)-3-phosphoshikimate (R03460, EC 2.5.1.19). Catalysed by 3-phosphoshikimate 1-carboxyvinyltransferase: Oant_0031.
7. 5-O-(1-Carboxyvinyl)-3-phosphoshikimate => Chorismate. 5-O-(1-Carboxyvinyl)-3-phosphoshikimate <=> Chorismate + Orthophosphate (R01714, EC 4.2.3.5). Catalysed by chorismate synthase: Oant_0539.

Tryptophan biosynthesis, chorismate => tryptophan (module M00023, complete in this genome):
1. Chorismate => Anthranilate. Chorismate + Ammonia <=> Anthranilate + Pyruvate + H2O (R00985, EC 4.1.3.27). Catalysed by anthranilate synthase: Oant_1597. Alternatively: Chorismate + L-Glutamine <=> Anthranilate + Pyruvate + L-Glutamate (R00986, EC 4.1.3.27). Catalysed by anthranilate synthase: Oant_1597.
2. Anthranilate => N-(5-Phospho-D-ribosyl)anthranilate. N-(5-Phospho-D-ribosyl)anthranilate + Diphosphate <=> Anthranilate + 5-Phospho-alpha-D-ribose 1-diphosphate (R01073, EC 2.4.2.18). Catalysed by anthranilate phosphoribosyltransferase: Oant_2049.
3. N-(5-Phospho-D-ribosyl)anthranilate <=> 1-(2-Carboxyphenylamino)-1-deoxy-D-ribulose 5-phosphate (R03509, EC 5.3.1.24). Catalysed by phosphoribosylanthranilate isomerase: Oant_0809.
4. 1-(2-Carboxyphenylamino)-1-deoxy-D-ribulose 5-phosphate => Indoleglycerol phosphate. 1-(2-Carboxyphenylamino)-1-deoxy-D-ribulose 5-phosphate <=> Indoleglycerol phosphate + CO2 + H2O (R03508, EC 4.1.1.48). Catalysed by indole-3-glycerol phosphate synthase: Oant_2048.
5. Indoleglycerol phosphate => L-Tryptophan. L-Serine + Indoleglycerol phosphate <=> L-Tryptophan + D-Glyceraldehyde 3-phosphate + H2O (R02722, EC 4.2.1.20). Catalysed by tryptophan synthase alpha chain: Oant_0812; tryptophan synthase beta chain: Oant_0810.

Ornithine biosynthesis, glutamate => ornithine (module M00028, complete in this genome):
1. L-Glutamate => N-Acetyl-L-glutamate. Acetyl-CoA + L-Glutamate <=> CoA + N-Acetyl-L-glutamate (R00259, EC 2.3.1.1). Catalysed by glutamate N-acetyltransferase / amino-acid N-acetyltransferase: Oant_1023.
2. N-Acetyl-L-glutamate => N-Acetyl-L-glutamate 5-phosphate. ATP + N-Acetyl-L-glutamate <=> ADP + N-Acetyl-L-glutamate 5-phosphate (R02649, EC 2.7.2.8). Catalysed by acetylglutamate kinase: Oant_1358.
3. N-Acetyl-L-glutamate 5-phosphate => N-Acetyl-L-glutamate 5-semialdehyde. N-Acetyl-L-glutamate 5-semialdehyde + Orthophosphate + NADP+ <=> N-Acetyl-L-glutamate 5-phosphate + NADPH + H+ (R03443, EC 1.2.1.38). Catalysed by N-acetyl-gamma-glutamyl-phosphate reductase: Oant_2500.
4. N-Acetyl-L-glutamate 5-semialdehyde => N-Acetylornithine. N-Acetylornithine + 2-Oxoglutarate <=> N-Acetyl-L-glutamate 5-semialdehyde + L-Glutamate (R02283, EC 2.6.1.11). Catalysed by acetylornithine/N-succinyldiaminopimelate aminotransferase: Oant_0394.
5. N-Acetylornithine => L-Ornithine. N-Acetylornithine + H2O <=> Acetate + L-Ornithine (R00669, EC 3.5.1.16). Catalysed by acetylornithine deacetylase: Oant_4508. Alternatively: N-Acetylornithine + L-Glutamate <=> L-Ornithine + N-Acetyl-L-glutamate (R02282, EC 2.3.1.35). Catalysed by glutamate N-acetyltransferase / amino-acid N-acetyltransferase: Oant_1023.

Glycolysis, core module involving three-carbon compounds (module M00002, complete in this genome):
1. Glycerone phosphate <=> D-Glyceraldehyde 3-phosphate. D-Glyceraldehyde 3-phosphate <=> Glycerone phosphate (R01015, EC 5.3.1.1). Catalysed by triosephosphate isomerase (TIM): Oant_2051.
2. D-Glyceraldehyde 3-phosphate <=> 3-Phospho-D-glyceroyl phosphate. D-Glyceraldehyde 3-phosphate + Orthophosphate + NAD+ <=> 3-Phospho-D-glyceroyl phosphate + NADH + H+ (R01061, EC 1.2.1.12). Catalysed by glyceraldehyde 3-phosphate dehydrogenase (phosphorylating): Oant_1189.
3. 3-Phospho-D-glyceroyl phosphate <=> 3-Phospho-D-glycerate. ATP + 3-Phospho-D-glycerate <=> ADP + 3-Phospho-D-glyceroyl phosphate (R01512, EC 2.7.2.3). Catalysed by phosphoglycerate kinase: Oant_1187.
4. 3-Phospho-D-glycerate <=> 2-Phospho-D-glycerate. 2-Phospho-D-glycerate <=> 3-Phospho-D-glycerate (R01518, EC 5.4.2.11). Catalysed by 2,3-bisphosphoglycerate-dependent phosphoglycerate mutase: Oant_1329.
5. 2-Phospho-D-glycerate <=> Phosphoenolpyruvate. 2-Phospho-D-glycerate <=> Phosphoenolpyruvate + H2O (R00658, EC 4.2.1.11). Catalysed by enolase 1/2/3: Oant_2056, Oant_4592.
6. Phosphoenolpyruvate => Pyruvate. ATP + Pyruvate <=> ADP + Phosphoenolpyruvate (R00200, EC 2.7.1.40). Catalysed by pyruvate kinase: Oant_1165.

Threonine biosynthesis, aspartate => homoserine => threonine (module M00018, complete in this genome):
1. L-Aspartate => 4-Phospho-L-aspartate. Reaction R00480 (Oant_1034), as in step 1 of module M00016.
2. 4-Phospho-L-aspartate => L-Aspartate 4-semialdehyde. Reaction R02291 (Oant_3290), as in step 2 of module M00016.
3. L-Aspartate 4-semialdehyde => L-Homoserine. L-Homoserine + NAD+ <=> L-Aspartate 4-semialdehyde + NADH + H+ (R01773, EC 1.1.1.3). Catalysed by homoserine dehydrogenase: Oant_1917. Alternatively: L-Homoserine + NADP+ <=> L-Aspartate 4-semialdehyde + NADPH + H+ (R01775, EC 1.1.1.3). Catalysed by homoserine dehydrogenase: Oant_1917.
4. L-Homoserine => O-Phospho-L-homoserine. ATP + L-Homoserine <=> ADP + O-Phospho-L-homoserine (R01771, EC 2.7.1.39). Catalysed by homoserine kinase type II: Oant_0590.
5. O-Phospho-L-homoserine => L-Threonine. O-Phospho-L-homoserine + H2O <=> L-Threonine + Orthophosphate (R01466, EC 4.2.3.1). Catalysed by threonine synthase: Oant_0599, Oant_0665.

Pentose phosphate pathway, non-oxidative phase, fructose-6P => ribose-5P (module M00007, complete in this genome):
1. D-Fructose 6-phosphate + D-Glyceraldehyde 3-phosphate <=> D-Erythrose 4-phosphate + D-Xylulose 5-phosphate (R01067, EC 2.2.1.1). Catalysed by transketolase: Oant_1190, Oant_2902, Oant_4833, Oant_4834.
2. D-Erythrose 4-phosphate + D-Fructose 6-phosphate <=> Sedoheptulose 7-phosphate + D-Glyceraldehyde 3-phosphate. Sedoheptulose 7-phosphate + D-Glyceraldehyde 3-phosphate <=> D-Erythrose 4-phosphate + D-Fructose 6-phosphate (R08575, EC 2.2.1.2). Catalysed by transaldolase: Oant_1099.
3. Sedoheptulose 7-phosphate + D-Glyceraldehyde 3-phosphate <=> D-Ribose 5-phosphate + D-Xylulose 5-phosphate (R01641, EC 2.2.1.1). Catalysed by transketolase: Oant_1190, Oant_2902, Oant_4833, Oant_4834.
4. D-Xylulose 5-phosphate <=> D-Ribulose 5-phosphate. D-Ribulose 5-phosphate <=> D-Xylulose 5-phosphate (R01529, EC 5.1.3.1). Catalysed by ribulose-phosphate 3-epimerase: Oant_2376.
5. D-Ribulose 5-phosphate <=> D-Ribose 5-phosphate. D-Ribose 5-phosphate <=> D-Ribulose 5-phosphate (R01056, EC 5.3.1.6). Catalysed by ribose 5-phosphate isomerase A: Oant_2092.

Serine biosynthesis, glycerate-3P => serine (module M00020, complete in this genome):
1. 3-Phospho-D-glycerate <=> 3-Phosphonooxypyruvate. 3-Phospho-D-glycerate + NAD+ <=> 3-Phosphonooxypyruvate + NADH + H+ (R01513, EC 1.1.1.95). Catalysed by D-3-phosphoglycerate dehydrogenase / 2-oxoglutarate reductase: Oant_1229, Oant_3104.
2. 3-Phosphonooxypyruvate <=> O-Phospho-L-serine. O-Phospho-L-serine + 2-Oxoglutarate <=> 3-Phosphonooxypyruvate + L-Glutamate (R04173, EC 2.6.1.52). Catalysed by phosphoserine aminotransferase: Oant_1228.
3. O-Phospho-L-serine => L-Serine. O-Phospho-L-serine + H2O <=> L-Serine + Orthophosphate (R00582, EC 3.1.3.3). Catalysed by phosphoserine phosphatase: Oant_1800.

Citrate cycle, first carbon oxidation, oxaloacetate => 2-oxoglutarate (module M00010, complete in this genome):
1. Oxaloacetate + Acetyl-CoA => Citrate. Citrate + CoA <=> Acetyl-CoA + H2O + Oxaloacetate (R00351, EC 2.3.3.1). Catalysed by citrate synthase: Oant_2042, Oant_2102, Oant_2103.
2. Citrate => Isocitrate. Citrate <=> cis-Aconitate + H2O (R01325, EC 4.2.1.3). Catalysed by aconitate hydratase: Oant_0105. Then: Isocitrate <=> cis-Aconitate + H2O (R01900, EC 4.2.1.3). Catalysed by aconitate hydratase: Oant_0105. Alternatively: Citrate <=> Isocitrate (R01324, EC 4.2.1.3). Catalysed by aconitate hydratase: Oant_0105.
3. Isocitrate => 2-Oxoglutarate. Isocitrate + NADP+ <=> Oxalosuccinate + NADPH + H+ (R01899, EC 1.1.1.42). Catalysed by isocitrate dehydrogenase: Oant_1992. Then: Oxalosuccinate <=> 2-Oxoglutarate + CO2 (R00268, EC 1.1.1.42). Catalysed by isocitrate dehydrogenase: Oant_1992. Alternatively: Isocitrate + NADP+ <=> 2-Oxoglutarate + CO2 + NADPH + H+ (R00267, EC 1.1.1.42). Catalysed by isocitrate dehydrogenase: Oant_1992.

Proline biosynthesis, glutamate => proline (module M00015, complete in this genome):
1. L-Glutamate => L-Glutamyl 5-phosphate. ATP + L-Glutamate <=> ADP + L-Glutamyl 5-phosphate (R00239, EC 2.7.2.11). Catalysed by glutamate 5-kinase: Oant_1055.
2. L-Glutamyl 5-phosphate => L-Glutamate 5-semialdehyde. L-Glutamate 5-semialdehyde + Orthophosphate + NADP+ <=> L-Glutamyl 5-phosphate + NADPH + H+ (R03313, EC 1.2.1.41). Catalysed by glutamate-5-semialdehyde dehydrogenase: Oant_1056.
3. L-Glutamate 5-semialdehyde => (S)-1-Pyrroline-5-carboxylate. L-Glutamate 5-semialdehyde <=> (S)-1-Pyrroline-5-carboxylate + H2O (R03314). Non-enzymatic.
4. (S)-1-Pyrroline-5-carboxylate => L-Proline. L-Proline + NADP+ <=> (S)-1-Pyrroline-5-carboxylate + NADPH + H+ (R01251, EC 1.5.1.2). Catalysed by pyrroline-5-carboxylate reductase: Oant_3963.

Arginine biosynthesis, ornithine => arginine (module M00844, complete in this genome):
1. Carbamoyl phosphate + L-Ornithine => L-Citrulline. Carbamoyl phosphate + L-Ornithine <=> Orthophosphate + L-Citrulline (R01398, EC 2.1.3.3). Catalysed by ornithine carbamoyltransferase: Oant_0395, Oant_4647.
2. L-Citrulline + L-Aspartate => N-(L-Arginino)succinate. ATP + L-Citrulline + L-Aspartate <=> AMP + Diphosphate + N-(L-Arginino)succinate (R01954, EC 6.3.4.5). Catalysed by argininosuccinate synthase: Oant_0086.
3. N-(L-Arginino)succinate => L-Arginine + Fumarate. N-(L-Arginino)succinate <=> Fumarate + L-Arginine (R01086, EC 4.3.2.1). Catalysed by argininosuccinate lyase: Oant_0999, Oant_2482.

Cysteine biosynthesis, serine => cysteine (module M00021, complete in this genome):
1. L-Serine => O-Acetyl-L-serine. L-Serine + Acetyl-CoA <=> O-Acetyl-L-serine + CoA (R00586, EC 2.3.1.30). Catalysed by serine O-acetyltransferase: Oant_1926.
2. O-Acetyl-L-serine + Hydrogen sulfide => L-Cysteine. O-Acetyl-L-serine + Hydrogen sulfide <=> L-Cysteine + Acetate (R00897, EC 2.5.1.47). Catalysed by cysteine synthase: Oant_1015, Oant_2140.

Methionine biosynthesis, aspartate => homoserine => methionine (module M00017, partly present):
1. L-Aspartate => 4-Phospho-L-aspartate. Reaction R00480 (Oant_1034), as in step 1 of module M00016.
2. 4-Phospho-L-aspartate => L-Aspartate 4-semialdehyde. Reaction R02291 (Oant_3290), as in step 2 of module M00016.
3. L-Aspartate 4-semialdehyde => L-Homoserine. Reaction R01773 (Oant_1917), as in step 3 of module M00018. Alternatively: Reaction R01775 (Oant_1917), as in step 3 of module M00018.
4. L-Homoserine => O-Succinyl-L-homoserine. Succinyl-CoA + L-Homoserine <=> CoA + O-Succinyl-L-homoserine (R01777, EC 2.3.1.46). Catalysed by homoserine O-succinyltransferase/O-acetyltransferase: Oant_3489.
5. O-Succinyl-L-homoserine => L-Cystathionine. Reaction R03260. No gene is listed for this step.
6. From the product of step 3: L-Homoserine => O-Phospho-L-homoserine. Reaction R01771 (Oant_0590), as in step 4 of module M00018.
7. O-Phospho-L-homoserine => L-Cystathionine. Reaction R13363. No gene is listed for this step.
8. L-Cystathionine => L-Homocysteine. L-Cystathionine + H2O <=> L-Homocysteine + Ammonia + Pyruvate (R01286, EC 4.4.1.13). Catalysed by cysteine-S-conjugate beta-lyase: Oant_2559.
9. L-Homocysteine => L-Methionine. 5-Methyltetrahydrofolate + L-Homocysteine <=> Tetrahydrofolate + L-Methionine (R00946, EC 2.1.1.13). Catalysed by 5-methyltetrahydrofolate--homocysteine methyltransferase: Oant_0197.

Phenylalanine biosynthesis, chorismate => phenylpyruvate => phenylalanine (module M00024, partly present):
1. Chorismate <=> Prephenate (R01715, EC 5.4.99.5). Catalysed by chorismate mutase: Oant_1078.
2. Prephenate => Phenylpyruvate. Prephenate <=> Phenylpyruvate + H2O + CO2 (R01373, EC 4.2.1.51). Catalysed by prephenate dehydratase: Oant_0018.
3. Phenylpyruvate => L-Phenylalanine. L-Phenylalanine + 2-Oxoglutarate <=> Phenylpyruvate + L-Glutamate (R00694, EC 2.6.1.1, 2.6.1.9). Catalysed by aspartate aminotransferase: Oant_1672, Oant_4025; histidinol-phosphate aminotransferase: Oant_0993, Oant_2648, Oant_3575.

Isoleucine biosynthesis, pyruvate => 2-oxobutanoate (module M00535, partly present):
1. Pyruvate => (R)-2-Methylmalate. Reaction R07399. No gene is listed for this step.
2. (R)-2-Methylmalate => 2-Methylmaleate. (R)-2-Methylmalate <=> 2-Methylmaleate + H2O (R03896, EC 4.2.1.35). Catalysed by 3-isopropylmalate/(R)-2-methylmalate dehydratase large subunit: Oant_0947; 3-isopropylmalate/(R)-2-methylmalate dehydratase small subunit: Oant_3297.
3. 2-Methylmaleate => D-erythro-3-Methylmalate. 2-Methylmaleate + H2O <=> D-erythro-3-Methylmalate (R03898, EC 4.2.1.35). Catalysed by 3-isopropylmalate/(R)-2-methylmalate dehydratase large subunit: Oant_0947; 3-isopropylmalate/(R)-2-methylmalate dehydratase small subunit: Oant_3297.
4. D-erythro-3-Methylmalate => 2-Oxobutanoate. 2-Oxobutanoate + CO2 + NADH + H+ <=> D-erythro-3-Methylmalate + NAD+ (R00994, EC 1.1.1.85). Catalysed by 3-isopropylmalate dehydrogenase: Oant_3287.

Further reactions:
N-Acetyl-L-citrulline => L-Citrulline. N-Acetyl-L-citrulline + H2O <=> Acetate + L-Citrulline (R09107, EC 3.5.1.16). Catalysed by acetylornithine deacetylase: Oant_4508.
L-Threonine => 2-Oxobutanoate. L-Threonine <=> 2-Oxobutanoate + Ammonia (R00996, EC 4.3.1.19). Catalysed by threonine dehydratase: Oant_2138, Oant_3469.
L-Methionine => S-Adenosyl-L-methionine. Orthophosphate + Diphosphate + S-Adenosyl-L-methionine <=> ATP + L-Methionine + H2O (R00177, EC 2.5.1.6). Catalysed by S-adenosylmethionine synthetase: Oant_0752.
S-Adenosyl-L-homocysteine => S-Ribosyl-L-homocysteine. S-Adenosyl-L-homocysteine + H2O <=> S-Ribosyl-L-homocysteine + Adenine (R00194, EC 3.2.2.9). Catalysed by adenosylhomocysteine nucleosidase: Oant_3057.
L-Cystathionine => L-Cysteine. L-Cystathionine + H2O <=> L-Cysteine + Ammonia + 2-Oxobutanoate (R01001, EC 4.4.1.1). Catalysed by cystathionine gamma-lyase: Oant_4374.
L-Arginine => L-Ornithine + Urea. L-Arginine + H2O <=> L-Ornithine + Urea (R00551, EC 3.5.3.1). Catalysed by arginase: Oant_1470.
D-Fructose 1,6-bisphosphate <=> D-Glyceraldehyde 3-phosphate. D-Fructose 1,6-bisphosphate <=> Glycerone phosphate + D-Glyceraldehyde 3-phosphate (R01068, EC 4.1.2.13). Catalysed by fructose-bisphosphate aldolase, class I: Oant_1185; fructose-bisphosphate aldolase, class II: Oant_2904.
Prephenate => 3-(4-Hydroxyphenyl)pyruvate. Prephenate + NAD+ <=> 3-(4-Hydroxyphenyl)pyruvate + CO2 + NADH + H+ (R01728, EC 1.3.1.12). Catalysed by cyclohexadieny/prephenate dehydrogenase: Oant_0992.
3-(4-Hydroxyphenyl)pyruvate => L-Tyrosine. L-Tyrosine + 2-Oxoglutarate <=> 3-(4-Hydroxyphenyl)pyruvate + L-Glutamate (R00734, EC 2.6.1.1, 2.6.1.9). Catalysed by aspartate aminotransferase: Oant_1672, Oant_4025; histidinol-phosphate aminotransferase: Oant_0993, Oant_2648, Oant_3575.
L-Arogenate => L-Tyrosine. L-Arogenate + NAD+ <=> L-Tyrosine + CO2 + NADH + H+ (R00732, EC 1.3.1.43). Catalysed by cyclohexadieny/prephenate dehydrogenase: Oant_0992.
L-Arogenate => L-Phenylalanine. L-Arogenate <=> L-Phenylalanine + H2O + CO2 (R00691, EC 4.2.1.51). Catalysed by prephenate dehydratase: Oant_0018.
D-Ribose 5-phosphate => 5-Phospho-alpha-D-ribose 1-diphosphate. ATP + D-Ribose 5-phosphate <=> AMP + 5-Phospho-alpha-D-ribose 1-diphosphate (R01049, EC 2.7.6.1). Catalysed by ribose-phosphate pyrophosphokinase: Oant_1634.
Pyruvate => Oxaloacetate. ATP + Pyruvate + HCO3- <=> ADP + Orthophosphate + Oxaloacetate (R00344, EC 6.4.1.1). Catalysed by pyruvate carboxylase: Oant_1119, Oant_4597.
3-Methyl-2-oxobutanoic acid => alpha-Isopropylmalate. alpha-Isopropylmalate + CoA <=> Acetyl-CoA + 3-Methyl-2-oxobutanoic acid + H2O (R01213, EC 2.3.3.13). Catalysed by 2-isopropylmalate synthase: Oant_1599, Oant_2609.
alpha-Isopropylmalate => (2R,3S)-3-Isopropylmalate. (2R,3S)-3-Isopropylmalate <=> alpha-Isopropylmalate (R10170, EC 4.2.1.33). Catalysed by 3-isopropylmalate/(R)-2-methylmalate dehydratase large subunit: Oant_0947; 3-isopropylmalate/(R)-2-methylmalate dehydratase small subunit: Oant_3297.
(2R,3S)-3-Isopropylmalate => 4-Methyl-2-oxopentanoate. (2R,3S)-3-Isopropylmalate + NAD+ <=> 4-Methyl-2-oxopentanoate + CO2 + NADH + H+ (R10052, EC 1.1.1.85). Catalysed by 3-isopropylmalate dehydrogenase: Oant_3287.
L-Aspartate <=> Oxaloacetate. L-Aspartate + 2-Oxoglutarate <=> Oxaloacetate + L-Glutamate (R00355, EC 2.6.1.1). Catalysed by aspartate aminotransferase: Oant_1672, Oant_4025.
L-Aspartate => L-Alanine. L-Aspartate <=> L-Alanine + CO2 (R00397, EC 4.1.1.12). Catalysed by aspartate 4-decarboxylase: Oant_3483.
L-Aspartate => L-Asparagine. ATP + L-Aspartate + L-Glutamine + H2O <=> AMP + Diphosphate + L-Asparagine + L-Glutamate (R00578, EC 6.3.5.4). Catalysed by asparagine synthase (glutamine-hydrolysing): Oant_2962.
L-Glutamate => L-Glutamine. ATP + L-Glutamate + Ammonia <=> ADP + Orthophosphate + L-Glutamine (R00253, EC 6.3.1.2). Catalysed by glutamine synthetase: Oant_2087, Oant_3881, Oant_3936, Oant_4157, Oant_4491.
L-Glutamine => L-Glutamate. 2 L-Glutamate + NADP+ <=> L-Glutamine + 2-Oxoglutarate + NADPH + H+ (R00114, EC 1.4.1.13). Catalysed by glutamate synthase (NADPH) large chain: Oant_4277; glutamate synthase (NADPH) small chain: Oant_4276.
L-Threonine <=> Glycine. L-Threonine <=> Glycine + Acetaldehyde (R00751, EC 4.1.2.48). Catalysed by threonine aldolase: Oant_4278.
Glycine <=> L-Serine. 5,10-Methylenetetrahydrofolate + Glycine + H2O <=> Tetrahydrofolate + L-Serine (R00945, EC 2.1.2.1). Catalysed by glycine hydroxymethyltransferase: Oant_2530.
L-Serine => Pyruvate. L-Serine <=> Pyruvate + Ammonia (R00220, EC 4.3.1.17, 4.3.1.19). Catalysed by L-serine dehydratase: Oant_2016; threonine dehydratase: Oant_2138, Oant_3469.
L-Ornithine => L-Proline. L-Ornithine <=> L-Proline + Ammonia (R00671, EC 4.3.1.12). Catalysed by ornithine cyclodeaminase: Oant_1471.
(S)-1-Pyrroline-5-carboxylate => L-Proline. L-Proline + NAD+ <=> (S)-1-Pyrroline-5-carboxylate + NADH + H+ (R01248, EC 1.5.1.2). Catalysed by pyrroline-5-carboxylate reductase: Oant_3963.
O-Phospho-L-serine => L-Cysteine. O-Phospho-L-serine + Hydrogen sulfide <=> L-Cysteine + Orthophosphate (R07274, EC 2.5.1.47). Catalysed by cysteine synthase: Oant_1015, Oant_2140.
L-Histidinol => L-Histidine. L-Histidinol + 2 NAD+ + H2O <=> L-Histidine + 2 NADH + 2 H+ (R01158, EC 1.1.1.23). Catalysed by histidinol dehydrogenase: Oant_0326, Oant_3581.
L-Leucine <=> 4-Methyl-2-oxopentanoate. L-Leucine + 2-Oxoglutarate <=> 4-Methyl-2-oxopentanoate + L-Glutamate (R01090, EC 2.6.1.42). Catalysed by branched-chain amino acid aminotransferase: Oant_1646, Oant_3773.

Modules complete in this genome:
Valine/isoleucine biosynthesis, pyruvate => valine / 2-oxobutanoate => isoleucine (M00019)
Serine biosynthesis, glycerate-3P => serine (M00020)
Cysteine biosynthesis, serine => cysteine (M00021)
Shikimate pathway, phosphoenolpyruvate + erythrose-4P => chorismate (M00022)
Tryptophan biosynthesis, chorismate => tryptophan (M00023)
Histidine biosynthesis, PRPP => histidine (M00026)
Ornithine biosynthesis, glutamate => ornithine (M00028)
Citrate cycle, first carbon oxidation, oxaloacetate => 2-oxoglutarate (M00010)
Glycolysis, core module involving three-carbon compounds (M00002)
PRPP biosynthesis, ribose-5P => PRPP (M00005)
Pentose phosphate pathway, non-oxidative phase, fructose-6P => ribose-5P (M00007)
Proline biosynthesis, glutamate => proline (M00015)
Lysine biosynthesis, succinyl-DAP pathway, aspartate => lysine (M00016)
Threonine biosynthesis, aspartate => homoserine => threonine (M00018)
Isoleucine biosynthesis, threonine => 2-oxobutanoate => isoleucine (M00570)
Leucine biosynthesis, 2-oxoisovalerate => 2-oxoisocaproate (M00432)
Arginine biosynthesis, ornithine => arginine (M00844)
